EMBL GEMs Bifidobacterium dentium JCM 1195 DSM 20436: Transport, extracellular
Organism: Bifidobacterium dentium JCM 1195 DSM 20436
28 reactions and 22 genes.
The model file names no subsystems; reactions are grouped by the subsystem or pathway that their identifiers have in BiGG, VMH, KEGG or MetaCyc, so a group may be only a fragment of its pathway.

reaction | equation | compartment | EC | gene rule | PMID
Acetaldehyde reversible transport | Acetaldehyde [extracellular space] <=> Acetaldehyde [cytosol] | several | - | none (spontaneous) | -
L alanine reversible transport via proton symport | L-Alanine [extracellular space] + H+ [extracellular space] <=> L-Alanine [cytosol] + H+ [cytosol] | several | - | WP_003837889.1 | -
L arganine reversible transport via proton symport | L-Arginine [extracellular space] + H+ [extracellular space] => L-Arginine [cytosol] + H+ [cytosol] | several | - | BBDE_RS03285 [WP_003836946_1] | -
Benzoate transport (diffusion) | Benzoate [extracellular space] <=> Benzoate [cytosol] | several | - | none (spontaneous) | -
CO2 transporter via diffusion | CO2 [extracellular space] <=> CO2 [cytosol] | several | - | none (spontaneous) | -
Deoxyribose transport via ABC system | ATP [cytosol] + H2O [cytosol] + Deoxyribose [extracellular space] => ADP [cytosol] + H+ [cytosol] + Phosphate [cytosol] + Deoxyribose [cytosol] | several | - | BBDE_RS00815 [WP_003837842_1] and BBDE_RS00810 [WP_003837844_1] and WP_003838378.1 and rbsD [WP_033489155_1] | -
Ethanolamine transport via diffusion  extracellular | Ethanolamine [extracellular space] <=> Ethanolamine [cytosol] | several | - | - | -
Glycolate transport via proton symport, reversible | Glycolate [extracellular space] + H+ [extracellular space] <=> Glycolate [cytosol] + H+ [cytosol] | several | - | - | -
Glycerol transport via channel | Glycerol [cytosol] <=> Glycerol [extracellular space] | several | - | BBDE_RS09580 [WP_003838609_1] | -
Glycine reversible transport via proton symport | Glycine [extracellular space] + H+ [extracellular space] <=> Glycine [cytosol] + H+ [cytosol] | several | - | WP_003837889.1 | -
Guanine reversible transport via proton symport | Guanine [extracellular space] + H+ [extracellular space] => Guanine [cytosol] + H+ [cytosol] | several | - | BBDE_RS01900 [WP_003837437_1] | -
H2O transport via diffusion | H2O [extracellular space] <=> H2O [cytosol] | several | - | BBDE_RS05675 [WP_012902153_1] (can also be spontaneous) | -
H2St | Hydrogen sulfide [extracellular space] <=> Hydrogen sulfide [cytosol] | several | - | none (spontaneous) | -
Hypoxanthine reversible transport via proton symport | H+ [extracellular space] + Hypoxanthine [extracellular space] => H+ [cytosol] + Hypoxanthine [cytosol] | several | - | BBDE_RS01900 [WP_003837437_1] | -
Potassium reversible transport  via proton symport | H+ [extracellular space] + Potassium [extracellular space] => H+ [cytosol] + Potassium [cytosol] | several | - | BBDE_RS09960 [WP_003838396_1] or BBDE_RS06225 [WP_003839906_1] or (BBDE_RS06225 [WP_003839906_1] and BBDE_RS06220 [WP_003839908_1]) | -
Maltotetraose transport via ABC system | ATP [cytosol] + H2O [cytosol] + Maltotetraose [extracellular space] => ADP [cytosol] + H+ [cytosol] + Maltotetraose [cytosol] + Phosphate [cytosol] | several | 3.6.3 | BBDE_RS00600 [WP_003837931_1] and BBDE_RS10270 [WP_003838277_1] and BBDE_RS06170 [WP_003839930_1] | -
Melibiose transport in via symport | H+ [extracellular space] + Melibiose [extracellular space] => H+ [cytosol] + Melibiose [cytosol] | several | - | BBDE_RS07930 [WP_012902382_1] | -
Nicotinic acid transport | Nicotinate [extracellular space] => Nicotinate [cytosol] | several | - | - | -
Sodium proton antiporter  HNA is 11 | Sodium [cytosol] + H+ [extracellular space] => H+ [cytosol] + Sodium [extracellular space] | several | - | BBDE_RS10650 [WP_003838459_1] or BBDE_RS04035 [WP_003840690_1] | -
Nicotinamide acid uptake | Nicotinamide [extracellular space] => Nicotinamide [cytosol] | several | - | - | -
Ammonia reversible transport | Ammonium [extracellular space] <=> Ammonium [cytosol] | several | - | BBDE_RS00900 [WP_003837811_1] (can also be spontaneous) | -
O2 transport  diffusion | O2 [extracellular space] <=> O2 [cytosol] | several | - | none (spontaneous) | -
L proline reversible transport via proton symport | H+ [extracellular space] + L-Proline [extracellular space] <=> H+ [cytosol] + L-Proline [cytosol] | several | - | WP_003838076.1 or BBDE_RS00635 [WP_012901791_1] | -
Na+/Proline-L symporter | Sodium [extracellular space] + L-Proline [extracellular space] => Sodium [cytosol] + L-Proline [cytosol] | several | - | WP_003838076.1 | -
L-serine via sodium symport | Sodium [extracellular space] + L-Serine [extracellular space] => Sodium [cytosol] + L-Serine [cytosol] | several | - | sstT [WP_003836992_1] | -
Succinate transport via proton symport | H+ [extracellular space] + Succinate [extracellular space] <=> H+ [cytosol] + Succinate [cytosol] | several | - | - | -
L-threonine  via sodium symport | Sodium [extracellular space] + L-Threonine [extracellular space] => Sodium [cytosol] + L-Threonine [cytosol] | several | - | sstT [WP_003836992_1] | -
Uracil transport via facilated diffusion | Uracil [extracellular space] <=> Uracil [cytosol] | several | - | - | -